Caccovivens_sp930990975_corn_gapFilled_adapted (ParkinsonLab/Chicken_microbiome): Inorganic Ion Transport and Metabolism
Organism: an organism or community that the file does not name
3 reactions.
The model file names no subsystems; reactions are grouped by the subsystem or pathway that their identifiers have in BiGG, VMH, KEGG or MetaCyc, so a group may be only a fragment of its pathway.

- H+ [cytosol] + 2 Cl- [extracellular space] <=> H+ [extracellular space] + 2 Cl- [cytosol]. Chloride/proton antiport, no gene assigned. MetaNetX MNXR96796.
- 2 H+ [extracellular space] + Zn2+ [cytosol] <=> 2 H+ [cytosol] + Zn2+ [extracellular space]. zinc (Zn+2) transport out via proton antiport (periplasm), no gene assigned. MetaNetX MNXR105278.
- H2O [cytosol] + ATP [cytosol] + Zn2+ [cytosol] => ADP [cytosol] + Phosphate [cytosol] + H+ [cytosol] + Zn2+ [extracellular space]. Zn2+-exporting ATPase (EC 3.6.3.5, 7.2.2.j), no gene assigned. MetaNetX MNXR105277.